Lactobacillus salivarius strain CCuG47826 (Tjmoutinho/Lactobacillus): Reactions with no subsystem (part 2 of 2)
Organism: Ligilactobacillus salivarius
271 reactions and 205 genes.

- ADP + D-fructose-6-phosphate <-> AMP + 2 H+ + D-fructose-1,6-bisphosphate in the cytosol. ADP:D-fructose-6-phosphate 1-phosphotransferase (EC 2.7.1.146), encoded by 1624__SBML_DOT<SBML_DOT__peg_._1634.
- CTP + D-fructose-6-phosphate <-> H+ + CDP + D-fructose-1,6-bisphosphate in the cytosol. CTP:D-fructose-6-phosphate 1-phosphotransferase (EC 2.7.1.11), encoded by 1624__SBML_DOT<SBML_DOT__peg_._1716 or 1624__SBML_DOT<SBML_DOT__peg_._992.
- NAD + D-mannitol-1-phosphate <-> NADH + H+ + D-fructose-6-phosphate in the cytosol. D-Mannitol-1-phosphate:NAD+ 5-oxidoreductase (EC 1.1.1.17), encoded by 1624__SBML_DOT<SBML_DOT__peg_._967 or 1624__SBML_DOT<SBML_DOT__peg_._967.
- D-mannose-6-phosphate <-> D-fructose-6-phosphate in the cytosol. D-mannose-6-phosphate aldose-ketose-isomerase (EC 5.3.1.8), encoded by 1624__SBML_DOT<SBML_DOT__peg_._962.
- D-glucose-6-phosphate <-> D-fructose-6-phosphate in the cytosol. D-glucose-6-phosphate aldose-ketose-isomerase (EC 5.3.1.9), encoded by 1624__SBML_DOT<SBML_DOT__peg_._1665.
- H2O + GA1 <-> Galactose + GA2 in the cytosol. Gal-beta1->3GalNAc-beta1->4Gal-beta1->4Glc-beta1->1'Cer galactohydrolase (EC 3.2.1.23), encoded by 1624__SBML_DOT<SBML_DOT__peg_._1588.
- ATP + Nucleoside phosphate <-> ADP + NDP in the cytosol. ATP:nucleoside-phosphate phosphotransferase (EC 2.7.4.4), encoded by 1624__SBML_DOT<SBML_DOT__peg_._1807.
- 24 ATP + 24 D-Alanine + Myristoyllipoteichoic acid (n=24), linked, unsubstituted -> 24 PPi + 24 AMP + 50 H+ + Myristoyllipoteichoic acid (n=24), linked, D-alanine substituted in the cytosol. myristoyl-lipoteichoic acid synthesis (n=24), unlinked, D-alanine substituted, encoded by 1624__SBML_DOT<SBML_DOT__peg_._132.
- L-Serine + Homocysteine <-> H2O + Cystathionine in the cytosol. L-Serine hydro-lyase (adding homocysteine) (EC 4.2.1.22), encoded by 1624__SBML_DOT<SBML_DOT__peg_._324 or 1624__SBML_DOT<SBML_DOT__peg_._324.
- ATP + 1,2-Diacyl-sn-glycerol ditetradec-7-enoyl <-> ADP + 1,2-ditetradec-7-enoyl-sn-glycerol 3-phosphate in the cytosol. diacylglycerol kinase (n-C14:1) (EC 2.7.1.107), encoded by 1624__SBML_DOT<SBML_DOT__peg_._139.
- CTP + 1,2-ditetradec-7-enoyl-sn-glycerol 3-phosphate <-> PPi + H+ + CDP-1,2-ditetradec-7-enoylglycerol in the cytosol. CDP-diacylglycerol synthetase (n-C14:1) (EC 2.7.7.41), encoded by 1624__SBML_DOT<SBML_DOT__peg_._1763.
- H2S2O3 + O-Acetyl-L-serine + trdrd -> Acetate + H+ + Sulfite + L-Cysteine + trdox in the cytosol. O3-acetyl-L-serine:thiosulfate 2-amino-2-carboxyethyltransferase (reducing, L-cysteine-forming) (EC 2.5.1.47, 2.5.1.49), encoded by 1624__SBML_DOT<SBML_DOT__peg_._560.
- NADH + H+ + Menaquinone 8 -> NAD + Menaquinol 8 in the cytosol. NADH dehydrogenase (menaquinone-8 & 0 protons) (EC 1.6.5.3), encoded by 1624__SBML_DOT<SBML_DOT__peg_._1275 or 1624__SBML_DOT<SBML_DOT__peg_._1394 or 1624__SBML_DOT<SBML_DOT__peg_._265.
- NADP + Thiomorpholine 3-carboxylate <-> NADPH + H+ + 3,4-Dehydrothiomorpholine-3-carboxylate in the cytosol. thiomorpholine-3-carboxylate:NADP+ 5,6-oxidoreductase (EC 1.5.1.25), encoded by 1624__SBML_DOT<SBML_DOT__peg_._852.
- NAD + Thiomorpholine 3-carboxylate <-> NADH + H+ + 3,4-Dehydrothiomorpholine-3-carboxylate in the cytosol. thiomorpholine-3-carboxylate:NAD+ 5,6-oxidoreductase (EC 1.5.1.25), encoded by 1624__SBML_DOT<SBML_DOT__peg_._852.
- NADH + H+ + 2-Demethylmenaquinone 8 -> NAD + 2-Demethylmenaquinol 8 in the cytosol. quinone reductase (EC 1.6.5.2, 1.6.5.3), encoded by 1624__SBML_DOT<SBML_DOT__peg_._1275 or 1624__SBML_DOT<SBML_DOT__peg_._1394 or 1624__SBML_DOT<SBML_DOT__peg_._265.
- CMP-N-acetylneuraminate + GD1a <-> CMP + H+ + GT1b in the cytosol. rxn03185 (EC 2.4.99.8), encoded by 1624__SBML_DOT<SBML_DOT__peg_._1735.
- NAD + (R)-Mandelate <-> NADH + H+ + Benzoylformate in the cytosol. rxn02687 (EC 1.1.1.379, 1.2.1.-), encoded by 1624__SBML_DOT<SBML_DOT__peg_._1522.
- ATP + Volemulose <-> ADP + Sedoheptulose 1-phosphate in the cytosol. ATP:sedoheptulose 1-phosphotransferase (EC 2.7.1.3), encoded by 1624__SBML_DOT<SBML_DOT__peg_._917.
- NADH + 2 H+ + Riboflavin <-> NAD + Reduced riboflavin in the cytosol. reduced-riboflavin:NAD+ oxidoreductase (EC 1.5.1.30, 1.5.1.41), encoded by 1624__SBML_DOT<SBML_DOT__peg_._1732.
- H+ + ALCTT -> CO2 + ACTN in the cytosol. 2-Acetolactate carboxy-lyase (EC 4.1.1.5), encoded by 1624__SBML_DOT<SBML_DOT__peg_._1442.
- NAD + TTP <-> NADP + H+ + dTDP in the cytosol. NAD kinase (dTTP) (EC 2.7.1.23), encoded by 1624__SBML_DOT<SBML_DOT__peg_._664.
- H2O + gly-pro-L -> Glycine + L-Proline in the cytosol. methionyl aminopeptidase, encoded by 1624__SBML_DOT<SBML_DOT__peg_._629 or 1624__SBML_DOT<SBML_DOT__peg_._354.
- L-Lactate + Ubiquinone-8 -> Pyruvate + Ubiquinol-8 in the cytosol. lactate oxidation (EC 1.1.2.3), encoded by 1624__SBML_DOT<SBML_DOT__peg_._1848 or 1624__SBML_DOT<SBML_DOT__peg_._1849 or 1624__SBML_DOT<SBML_DOT__peg_._728 or 1624__SBML_DOT<SBML_DOT__peg_._949.
- TPP + ALCTT <-> Pyruvate + 2-Hydroxyethyl-ThPP in the cytosol. 2-Acetolactate pyruvate-lyase (carboxylating) (EC 2.2.1.6), encoded by 1624__SBML_DOT<SBML_DOT__peg_._1441.
- CO2 + Pyruvate + SHCHC -> 2-Oxoglutarate + H+ + Isochorismate in the cytosol. menaquinone biosynthesis protein-related (EC 2.5.1.64, 4.1.1.71, 4.1.3.-), no gene assigned.
- ATP + 1,2-Diisopentadecanoyl-sn-glycerol <-> ADP + 1,2-diisopentadecanoyl-sn-glycerol 3-phosphate in the cytosol. isopentadecanoyl-Diacylglycerol kinase (EC 2.7.1.107), encoded by 1624__SBML_DOT<SBML_DOT__peg_._139.
- CTP + 1,2-diisopentadecanoyl-sn-glycerol 3-phosphate <-> PPi + H+ + CDP-1,2-diisopentadecanoylglycerol in the cytosol. isopentadecanoyl-phosphatidate cytidylyltransferase (EC 2.7.7.41), encoded by 1624__SBML_DOT<SBML_DOT__peg_._1763.
- H2O + H+ + Biuret <-> CO2 + NH3 + Urea in the cytosol. Biuret amidohydrolase (EC 3.5.1.84), encoded by 1624__SBML_DOT<SBML_DOT__peg_._1576 or 1624__SBML_DOT<SBML_DOT__peg_._1847.
- ATP + 1,2-Diacyl-sn-glycerol dioctadec-11-enoyl <-> ADP + 1,2-dioctadec-11-enoyl-sn-glycerol 3-phosphate in the cytosol. diacylglycerol kinase (n-C18:1) (EC 2.7.1.107), encoded by 1624__SBML_DOT<SBML_DOT__peg_._139.
- CTP + 1,2-dioctadec-11-enoyl-sn-glycerol 3-phosphate <-> PPi + H+ + CDP-1,2-dioctadec-11-enoylglycerol in the cytosol. CDP-diacylglycerol synthetase (n-C18:1) (EC 2.7.7.41), encoded by 1624__SBML_DOT<SBML_DOT__peg_._1763.
- ATP + 1,2-Diacyl-sn-glycerol dihexadecanoyl <-> ADP + 1,2-dihexadecanoyl-sn-glycerol 3-phosphate in the cytosol. diacylglycerol kinase (n-C16:0) (EC 2.7.1.107), encoded by 1624__SBML_DOT<SBML_DOT__peg_._139.
- CTP + 1,2-dihexadecanoyl-sn-glycerol 3-phosphate <-> PPi + H+ + CDP-1,2-dihexadecanoylglycerol in the cytosol. CDP-diacylglycerol synthetase (n-C16:0) (EC 2.7.7.41), encoded by 1624__SBML_DOT<SBML_DOT__peg_._1763.
- 24 ATP + 24 D-Alanine + Isopentadecanoyllipoteichoic acid (n=24), linked, unsubstituted -> 24 PPi + 24 AMP + 48 H+ + Isopentadecanoyllipoteichoic acid (n=24), linked, D-alanine substituted in the cytosol. isopentadecanoyl-lipoteichoic acid synthesis (n=24), unlinked, D-alanine substituted, encoded by 1624__SBML_DOT<SBML_DOT__peg_._132.
- NADH + H+ + 14-methyl-trans-pentadec-2-enoyl-ACP -> NAD + 14-methyl-pentadecanoyl-ACP in the cytosol. 14-methyl-trans-pentadec-2-enoyl-ACP:NAD+ oxidoreductase (A-specific) (EC 1.3.1.0), encoded by 1624__SBML_DOT<SBML_DOT__peg_._1663.
- ATP + NH3 + Undecaprenyl-diphospho-N-acetylmuramoyl-(N-acetylglucosamine)-L-alanyl-D-glutamyl-L-lysyl-D-alanyl-D-alanine -> ADP + Phosphate + H+ + Undecaprenyl-diphospho-N-acetylmuramoyl-(N-acetylglucosamine)-L-alanyl-D-glutaminyl-L-lysyl-D-alanyl-D-alanine in the cytosol. Undecaprenyl-diphospho-N-acetylmuramoyl-(N-acetylglucosamine)- (EC 6.3.1.2), encoded by 1624__SBML_DOT<SBML_DOT__peg_._1756.
- NADH + H+ + 10-methyl-trans-undec-2-enoyl-ACP -> NAD + 10-methyl-undecanoyl-ACP in the cytosol. 10-methyl-trans-undec-2-enoyl-ACP:NAD+ oxidoreductase (A-specific) (EC 1.3.1.0), encoded by 1624__SBML_DOT<SBML_DOT__peg_._1663.
- Malonyl-acyl-carrierprotein- + 10-methyl-undecanoyl-ACP -> CO2 + ACP + 12-methyl-3-oxo-tridecanoyl-ACP in the cytosol. 10-methyl-undecanoyl-ACP:malonyl-[acyl-carrier-protein] C-acyltransferase (decarboxylating) (EC 2.3.1.0), encoded by (1624__SBML_DOT<SBML_DOT__peg_._1653 or 1624__SBML_DOT<SBML_DOT__peg_._512) and 1624__SBML_DOT<SBML_DOT__peg_._1657.
- NADH + H+ + 6-methyl-trans-hept-2-enoyl-ACP -> NAD + 6-methyl-heptanoyl-ACP in the cytosol. 6-methyl-trans-hept-2-enoyl-ACP:NAD+ oxidoreductase (A-specific) (EC 1.3.1.0), encoded by 1624__SBML_DOT<SBML_DOT__peg_._1663.
- Malonyl-acyl-carrierprotein- + 6-methyl-heptanoyl-ACP -> CO2 + ACP + 8-methyl-3-oxo-nonanoyl-ACP in the cytosol. 6-methyl-heptanoyl-ACP:malonyl-[acyl-carrier-protein] C-acyltransferase (decarboxylating) (EC 2.3.1.0), encoded by (1624__SBML_DOT<SBML_DOT__peg_._1653 or 1624__SBML_DOT<SBML_DOT__peg_._512) and 1624__SBML_DOT<SBML_DOT__peg_._1657.
- H+ + dATP + GMP <-> GDP + dADP in the cytosol. guanylate kinase (GMP:dATP), encoded by 1624__SBML_DOT<SBML_DOT__peg_._1807.
- NAD + 5beta-Cholestane-3alpha,7alpha,26-triol <-> NADH + H+ + 3alpha,7alpha-Dihydroxy-5beta-cholestan-26-al in the cytosol. rxn03282 (EC 1.1.1.1), encoded by 1624__SBML_DOT<SBML_DOT__peg_._1126 or 1624__SBML_DOT<SBML_DOT__peg_._1235 or 1624__SBML_DOT<SBML_DOT__peg_._565.
- -> RNA transcription in the cytosol. RNA transcription, encoded by 1624__SBML_DOT<SBML_DOT__peg_._1473 and 1624__SBML_DOT<SBML_DOT__peg_._1474 and 1624__SBML_DOT<SBML_DOT__peg_._154 and 1624__SBML_DOT<SBML_DOT__peg_._1768 and 1624__SBML_DOT<SBML_DOT__peg_._1823 and 1624__SBML_DOT<SBML_DOT__peg_._336 and 1624__SBML_DOT<SBML_DOT__peg_._337 and 1624__SBML_DOT<SBML_DOT__peg_._754 and 1624__SBML_DOT<SBML_DOT__peg_._9.
- alpha-D-Hexose 1-phosphate <-> alpha-D-Hexose 6-phosphate in the cytosol. alpha-D-Hexose 1-phosphate 1,6-phosphomutase (EC 5.4.2.2), encoded by 1624__SBML_DOT<SBML_DOT__peg_._639.
- Acetyl-CoA + Maltose -> CoA + Acetyl-maltose in the cytosol. Acetyl-CoA:maltose O-acetyltransferase (EC 2.3.1.79), encoded by 1624__SBML_DOT<SBML_DOT__peg_._172.
- 24 ATP + 24 D-Alanine + Isotetradecanoyllipoteichoic acid (n=24), linked, unsubstituted -> 24 PPi + 24 AMP + 48 H+ + Isotetradecanoyllipoteichoic acid (n=24), linked, D-alanine substituted in the cytosol. isotetradecanoyl-lipoteichoic acid synthesis (n=24), unlinked, D-alanine substituted, encoded by 1624__SBML_DOT<SBML_DOT__peg_._132.
- H2O + Ala-Leu -> L-Alanine + L-Leucine in the cytosol. aminopeptidase (EC 3.4.13.18), encoded by 1624__SBML_DOT<SBML_DOT__peg_._629 or 1624__SBML_DOT<SBML_DOT__peg_._354.
- NAD + Secondary alcohol <-> NADH + H+ + Ketone in the cytosol. Secondary_alcohol:NAD+ oxidoreductase (EC 1.1.1.1), encoded by 1624__SBML_DOT<SBML_DOT__peg_._1126 or 1624__SBML_DOT<SBML_DOT__peg_._1235 or 1624__SBML_DOT<SBML_DOT__peg_._565.
- -> Protein biosynthesis in the cytosol. Protein biosynthesis, encoded by (1624__SBML_DOT<SBML_DOT__peg_._1278 or 1624__SBML_DOT<SBML_DOT__peg_._767) and (1624__SBML_DOT<SBML_DOT__peg_._1746 or 1624__SBML_DOT<SBML_DOT__peg_._498) and 1624__SBML_DOT<SBML_DOT__peg_._10 and 1624__SBML_DOT<SBML_DOT__peg_._1444 and 1624__SBML_DOT<SBML_DOT__peg_._1456 and 1624__SBML_DOT<SBML_DOT__peg_._1476 and 1624__SBML_DOT<SBML_DOT__peg_._1477 and 1624__SBML_DOT<SBML_DOT__peg_._1499 and 1624__SBML_DOT<SBML_DOT__peg_._1507 and 1624__SBML_DOT<SBML_DOT__peg_._1556 and 1624__SBML_DOT<SBML_DOT__peg_._156 and 1624__SBML_DOT<SBML_DOT__peg_._157 and 1624__SBML_DOT<SBML_DOT__peg_._1696 and 1624__SBML_DOT<SBML_DOT__peg_._1698 and 1624__SBML_DOT<SBML_DOT__peg_._1699 and 1624__SBML_DOT<SBML_DOT__peg_._17 and 1624__SBML_DOT<SBML_DOT__peg_._1709 and 1624__SBML_DOT<SBML_DOT__peg_._1713 and 1624__SBML_DOT<SBML_DOT__peg_._1811 and 1624__SBML_DOT<SBML_DOT__peg_._1817 and 1624__SBML_DOT<SBML_DOT__peg_._1828 and 1624__SBML_DOT<SBML_DOT__peg_._1834 and 1624__SBML_DOT<SBML_DOT__peg_._1835 and 1624__SBML_DOT<SBML_DOT__peg_._1836 and 1624__SBML_DOT<SBML_DOT__peg_._1876 and 1624__SBML_DOT<SBML_DOT__peg_._1888 and 1624__SBML_DOT<SBML_DOT__peg_._1899 and 1624__SBML_DOT<SBML_DOT__peg_._19 and 1624__SBML_DOT<SBML_DOT__peg_._195 and 1624__SBML_DOT<SBML_DOT__peg_._197 and 1624__SBML_DOT<SBML_DOT__peg_._283 and 1624__SBML_DOT<SBML_DOT__peg_._313 and 1624__SBML_DOT<SBML_DOT__peg_._318 and 1624__SBML_DOT<SBML_DOT__peg_._382 and 1624__SBML_DOT<SBML_DOT__peg_._48 and 1624__SBML_DOT<SBML_DOT__peg_._49 and 1624__SBML_DOT<SBML_DOT__peg_._493 and 1624__SBML_DOT<SBML_DOT__peg_._494 and 1624__SBML_DOT<SBML_DOT__peg_._502 and 1624__SBML_DOT<SBML_DOT__peg_._503 and 1624__SBML_DOT<SBML_DOT__peg_._578 and 1624__SBML_DOT<SBML_DOT__peg_._708 and 1624__SBML_DOT<SBML_DOT__peg_._709 and 1624__SBML_DOT<SBML_DOT__peg_._710 and 1624__SBML_DOT<SBML_DOT__peg_._716 and 1624__SBML_DOT<SBML_DOT__peg_._721 and 1624__SBML_DOT<SBML_DOT__peg_._731 and 1624__SBML_DOT<SBML_DOT__peg_._747 and 1624__SBML_DOT<SBML_DOT__peg_._748 and 1624__SBML_DOT<SBML_DOT__peg_._753 and 1624__SBML_DOT<SBML_DOT__peg_._755 and 1624__SBML_DOT<SBML_DOT__peg_._756 and 1624__SBML_DOT<SBML_DOT__peg_._757 and 1624__SBML_DOT<SBML_DOT__peg_._761 and 1624__SBML_DOT<SBML_DOT__peg_._762 and 1624__SBML_DOT<SBML_DOT__peg_._763 and 1624__SBML_DOT<SBML_DOT__peg_._764 and 1624__SBML_DOT<SBML_DOT__peg_._765 and 1624__SBML_DOT<SBML_DOT__peg_._766 and 1624__SBML_DOT<SBML_DOT__peg_._768 and 1624__SBML_DOT<SBML_DOT__peg_._769 and 1624__SBML_DOT<SBML_DOT__peg_._770 and 1624__SBML_DOT<SBML_DOT__peg_._771 and 1624__SBML_DOT<SBML_DOT__peg_._772 and 1624__SBML_DOT<SBML_DOT__peg_._773 and 1624__SBML_DOT<SBML_DOT__peg_._774 and 1624__SBML_DOT<SBML_DOT__peg_._775 and 1624__SBML_DOT<SBML_DOT__peg_._776 and 1624__SBML_DOT<SBML_DOT__peg_._777 and 1624__SBML_DOT<SBML_DOT__peg_._778 and 1624__SBML_DOT<SBML_DOT__peg_._779 and 1624__SBML_DOT<SBML_DOT__peg_._780 and 1624__SBML_DOT<SBML_DOT__peg_._781 and 1624__SBML_DOT<SBML_DOT__peg_._95 and 1624__SBML_DOT<SBML_DOT__peg_._96.
- ATP + 1,2-Diisohexadecanoyl-sn-glycerol <-> ADP + 1,2-diisohexadecanoyl-sn-glycerol 3-phosphate in the cytosol. isohexadecanoyl-Diacylglycerol kinase (EC 2.7.1.107), encoded by 1624__SBML_DOT<SBML_DOT__peg_._139.
- CTP + 1,2-diisohexadecanoyl-sn-glycerol 3-phosphate <-> PPi + H+ + CDP-1,2-diisohexadecanoylglycerol in the cytosol. isohexadecanoyl-phosphatidate cytidylyltransferase (EC 2.7.7.41), encoded by 1624__SBML_DOT<SBML_DOT__peg_._1763.
- 24 ATP + 24 D-Alanine + Palmitoyllipoteichoic acid (n=24), linked, unsubstituted -> 24 PPi + 24 AMP + 48 H+ + Palmitoyllipoteichoic acid (n=24), linked, D-alanine substituted in the cytosol. palmitoyl-lipoteichoic acid synthesis (n=24), unlinked, D-alanine substituted, encoded by 1624__SBML_DOT<SBML_DOT__peg_._132.
- 24 ATP + 24 D-Alanine + Isohexadecanoyllipoteichoic acid (n=24), linked, unsubstituted -> 24 PPi + 24 AMP + 48 H+ + Isohexadecanoyllipoteichoic acid (n=24), linked, D-alanine substituted in the cytosol. isohexadecanoyl-lipoteichoic acid synthesis (n=24), unlinked, D-alanine substituted, encoded by 1624__SBML_DOT<SBML_DOT__peg_._132.
- UDP-glucosamine <-> UDP-galactosamine in the cytosol. UDPglucosamine 4-epimerase (EC 5.1.3.16), encoded by 1624__SBML_DOT<SBML_DOT__peg_._1593 or 1624__SBML_DOT<SBML_DOT__peg_._206 or 1624__SBML_DOT<SBML_DOT__peg_._855.
- H2O + 1,3-Bisphospho-D-glycerate -> Phosphate + H+ + 3-Phosphoglycerate in the cytosol. 3-Phospho-D-glyceroyl phosphate phosphohydrolase (EC 3.6.1.7), encoded by 1624__SBML_DOT<SBML_DOT__peg_._1724.
- H2O + Arbutin-6P <-> D-glucose-6-phosphate + Quinol in the cytosol. Arbutin 6-phosphate glucohydrolase (EC 3.2.1.86), encoded by 1624__SBML_DOT<SBML_DOT__peg_._1296 or 1624__SBML_DOT<SBML_DOT__peg_._1297 or 1624__SBML_DOT<SBML_DOT__peg_._1331.
- H2O + Salicin-6P -> D-glucose-6-phosphate + Saligenin in the cytosol. 6-phospho-beta-glucosidase, encoded by 1624__SBML_DOT<SBML_DOT__peg_._1296 or 1624__SBML_DOT<SBML_DOT__peg_._1297 or 1624__SBML_DOT<SBML_DOT__peg_._1331.
- ATP + Phycite <-> ADP + D-Erythritol 4-phosphate in the cytosol. ATP:erythritol 4-phosphotransferase (EC 2.7.1.27), encoded by 1624__SBML_DOT<SBML_DOT__peg_._1368.
- hexadecanoyl-acp + Malonyl-acyl-carrierprotein- -> CO2 + ACP + 3-Oxooctodecanoyl-ACP in the cytosol. 3-Oxooctodecanoyl-ACP:malonyl-[acyl-carrier-protein] C-acyltransferase (decarboxylating) (EC 2.3.1.0), encoded by (1624__SBML_DOT<SBML_DOT__peg_._1653 or 1624__SBML_DOT<SBML_DOT__peg_._512) and 1624__SBML_DOT<SBML_DOT__peg_._1657.
- H2O + 5-Hydroxyisourate -> CO2 + H+ + (R)-Allantoin in the cytosol. rxn04132, no gene assigned.
- L-Lactate + Menaquinone 8 -> Pyruvate + Menaquinol 8 in the cytosol. L-Lactate dehydrogenase (menaquinone) (EC 1.1.2.3), encoded by 1624__SBML_DOT<SBML_DOT__peg_._1848 or 1624__SBML_DOT<SBML_DOT__peg_._1849 or 1624__SBML_DOT<SBML_DOT__peg_._728 or 1624__SBML_DOT<SBML_DOT__peg_._949.
- ATP + Viomycin <-> ADP + H+ + O-Phosphoviomycin in the cytosol. ATP:viomycin O-phosphotransferase (EC 2.7.1.103), encoded by 1624__SBML_DOT<SBML_DOT__peg_._139.
- ATP + 1,2-Dianteisopentadecanoyl-sn-glycerol <-> ADP + 1,2-dianteisopentadecanoyl-sn-glycerol 3-phosphate in the cytosol. anteisopentadecanoyl-Diacylglycerol kinase (EC 2.7.1.107), encoded by 1624__SBML_DOT<SBML_DOT__peg_._139.
- CTP + 1,2-dianteisopentadecanoyl-sn-glycerol 3-phosphate <-> PPi + H+ + CDP-1,2-dianteisopentadecanoylglycerol in the cytosol. anteisopentadecanoyl-phosphatidate cytidylyltransferase (EC 2.7.7.41), encoded by 1624__SBML_DOT<SBML_DOT__peg_._1763.
- 24 ATP + 24 D-Alanine + Anteisopentadecanoyllipoteichoic acid (n=24), linked, unsubstituted -> 24 PPi + 24 AMP + 47 H+ + Anteisopentadecanoyllipoteichoic acid (n=24), linked, D-alanine substituted in the cytosol. anteisopentadecanoyl-lipoteichoic acid synthesis (n=24), unlinked, D-alanine substituted, encoded by 1624__SBML_DOT<SBML_DOT__peg_._132.
- ATP + Protein histidine <-> ADP + H+ + Protein N-pros-phosphohistidine in the cytosol. ATP:protein-L-histidine N(pi)-phosphotransferase (EC 2.7.13.1), encoded by 1624__SBML_DOT<SBML_DOT__peg_._386 or 1624__SBML_DOT<SBML_DOT__peg_._684.
- L-Serine + Selenohomocysteine <-> H2O + Selenocystathionine in the cytosol. L-Serine hydro-lyase (adding homocysteine) (EC 4.2.1.22), encoded by 1624__SBML_DOT<SBML_DOT__peg_._324.
- CMP-N-acetylneuraminate + GM2 <-> CMP + H+ + GD2 in the cytosol. rxn06750 (EC 2.4.99.8), encoded by 1624__SBML_DOT<SBML_DOT__peg_._1735.
- NADH + H+ + 4-methyl-trans-pent-2-enoyl-ACP -> NAD + 4-methyl-pentanoyl-ACP in the cytosol. 4-methyl-trans-pent-2-enoyl-ACP:NAD+ oxidoreductase (A-specific) (EC 1.3.1.0), encoded by 1624__SBML_DOT<SBML_DOT__peg_._1663.
- Malonyl-acyl-carrierprotein- + 4-methyl-pentanoyl-ACP -> CO2 + ACP + 6-methyl-3-oxo-heptanoyl-ACP in the cytosol. 4-methyl-pentanoyl-ACP:malonyl-[acyl-carrier-protein] C-acyltransferase (decarboxylating) (EC 2.3.1.0), encoded by (1624__SBML_DOT<SBML_DOT__peg_._1653 or 1624__SBML_DOT<SBML_DOT__peg_._512) and 1624__SBML_DOT<SBML_DOT__peg_._1657.
- NADH + H+ + 12-methyl-trans-tridec-2-enoyl-ACP -> NAD + 12-methyl-tridecanoyl-ACP in the cytosol. 12-methyl-trans-tridec-2-enoyl-ACP:NAD+ oxidoreductase (A-specific) (EC 1.3.1.0), encoded by 1624__SBML_DOT<SBML_DOT__peg_._1663.
- Malonyl-acyl-carrierprotein- + 12-methyl-tridecanoyl-ACP -> CO2 + ACP + 14-methyl-3-oxo-pentadecanoyl-ACP in the cytosol. 12-methyl-tridecanoyl-ACP:malonyl-[acyl-carrier-protein] C-acyltransferase (decarboxylating) (EC 2.3.1.0), encoded by (1624__SBML_DOT<SBML_DOT__peg_._1653 or 1624__SBML_DOT<SBML_DOT__peg_._512) and 1624__SBML_DOT<SBML_DOT__peg_._1657.
- Protein serine <-> [Protein]-D-serine in the cytosol. [Protein]-L-serine epimerase (EC 5.1.1.16), encoded by 1624__SBML_DOT<SBML_DOT__peg_._73.
- CMP-N-acetylneuraminate + alpha-N-Acetylneuraminyl-2,3-beta-D-galactosyl-R <-> CMP + H+ + alpha-N-Acetylneuraminyl-2,8-alpha-N-acetylneuraminyl-2,3-beta-D- galactosyl-R in the cytosol. CMP-N-acetylneuraminate:alpha-N-acetylneuraminyl-2,3-beta-D-galactoside alpha-2,8-N-acetylneuraminyltransferase (EC 2.4.99.8), encoded by 1624__SBML_DOT<SBML_DOT__peg_._1735.
- H2O + S-Methyl-3-phospho-1-thio-D-glycerate <-> Phosphate + H+ + S-Methyl-1-thio-D-glycerate in the cytosol. S-Methyl-3-phospho-1-thio-D-glycerate phosphohydrolase (EC 3.1.3.14), encoded by 1624__SBML_DOT<SBML_DOT__peg_._850.
- 3-Lysolecithin <-> 2-Lysolecithin in the cytosol. Lysolecithin 2,3-acylmutase (EC 5.4.1.1), encoded by 1624__SBML_DOT<SBML_DOT__peg_._417 or 1624__SBML_DOT<SBML_DOT__peg_._449.
- NAD + 3-Hydroxyisobutyrate <-> NADH + H+ + 3-Oxo-2-methylpropanoate in the cytosol. 3-Hydroxy-2-methylpropanoate:NAD+ oxidoreductase (EC 1.1.1.31), encoded by 1624__SBML_DOT<SBML_DOT__peg_._1396.
- NAD + Dihydrolipoamide <-> NADH + H+ + Lipoamide in the cytosol. Dihydrolipoamide:NAD+ oxidoreductase (EC 1.8.1.4), encoded by 1624__SBML_DOT<SBML_DOT__peg_._1409 or (1624__SBML_DOT<SBML_DOT__peg_._1087 or 1624__SBML_DOT<SBML_DOT__peg_._690).
- ATP + 1,2-Diacyl-sn-glycerol didodecanoyl <-> ADP + 1,2-didodecanoyl-sn-glycerol 3-phosphate in the cytosol. diacylglycerol kinase (n-C12:0) (EC 2.7.1.107), encoded by 1624__SBML_DOT<SBML_DOT__peg_._139.
- CTP + 1,2-didodecanoyl-sn-glycerol 3-phosphate <-> PPi + H+ + CDP-1,2-didodecanoylglycerol in the cytosol. CDP-diacylglycerol synthetase (n-C12:0) (EC 2.7.7.41), encoded by 1624__SBML_DOT<SBML_DOT__peg_._1763.
- H2O + cellobiose 6-phoshate -> D-Glucose + D-glucose-6-phosphate in the cytosol. 6-phospho-beta-D-glucosyl-(1->4)-D-glucose 6-phosphoglucohydrolase (EC 3.2.1.86), encoded by (1624__SBML_DOT<SBML_DOT__peg_._1296 or 1624__SBML_DOT<SBML_DOT__peg_._1297 or 1624__SBML_DOT<SBML_DOT__peg_._1331) or (1624__SBML_DOT<SBML_DOT__peg_._1296 or 1624__SBML_DOT<SBML_DOT__peg_._1297 or 1624__SBML_DOT<SBML_DOT__peg_._1331).
- NADH + H+ + 8-methyl-trans-non-2-enoyl-ACP -> NAD + 8-methyl-nonanoyl-ACP in the cytosol. 8-methyl-trans-non-2-enoyl-ACP:NAD+ oxidoreductase (A-specific) (EC 1.3.1.0), encoded by 1624__SBML_DOT<SBML_DOT__peg_._1663.
- Malonyl-acyl-carrierprotein- + 8-methyl-nonanoyl-ACP -> CO2 + ACP + 10-methyl-3-oxo-undecanoyl-ACP in the cytosol. 8-methyl-nonanoyl-ACP:malonyl-[acyl-carrier-protein] C-acyltransferase (decarboxylating) (EC 2.3.1.0), encoded by (1624__SBML_DOT<SBML_DOT__peg_._1653 or 1624__SBML_DOT<SBML_DOT__peg_._512) and 1624__SBML_DOT<SBML_DOT__peg_._1657.
- ATP + NH3 + Undecaprenyl-diphospho-N-acetylmuramoyl--N-acetylglucosamine-L-ala-D-glu-meso-2-6-diaminopimeloyl-D-ala-D-ala -> ADP + Phosphate + H+ + Undecaprenyl-diphospho-N-acetylmuramoyl-(N-acetylglucosamine)-L-alanyl-D-glutaminyl-meso-2,6-diaminopimeloyl-D-alanyl-D-alanine in the cytosol. Undecaprenyl-diphospho-N-acetylmuramoyl-(N-acetylglucosamine)- (EC 6.3.1.2), encoded by 1624__SBML_DOT<SBML_DOT__peg_._1756.
- AMP + Triphosphate <-> ADP + PPi in the cytosol. adenylate kinase (Inorganic triphosphate), encoded by 1624__SBML_DOT<SBML_DOT__peg_._759.
- H2O + 5-Hydroxyisourate -> CO2 + H+ + Allantoin in the cytosol. rxn04133, no gene assigned.
- H2O + Acetamide -> NH3 + Acetate in the cytosol. Acetamide amidohydrolase (EC 3.5.1.4), encoded by 1624__SBML_DOT<SBML_DOT__peg_._1262.
- H2O2 + trdrd -> 2 H2O + trdox in the cytosol. hydrogen peroxide reductase (thioredoxin) (EC 1.11.1.-), encoded by Thioredoxin or Thioredoxin.
- NADH + H+ + trans-Octodec-2-enoyl-ACP -> NAD + Octodecanoyl-ACP in the cytosol. trans-Octodec-2-enoyl-ACP:NAD+ oxidoreductase (A-specific) (EC 1.3.1.0), encoded by 1624__SBML_DOT<SBML_DOT__peg_._1663.
- ATP + 1,2-Diisotetradecanoyl-sn-glycerol <-> ADP + 1,2-diisotetradecanoyl-sn-glycerol 3-phosphate in the cytosol. isotetradecanoyl-Diacylglycerol kinase (EC 2.7.1.107), encoded by 1624__SBML_DOT<SBML_DOT__peg_._139.
- CTP + 1,2-diisotetradecanoyl-sn-glycerol 3-phosphate <-> PPi + H+ + CDP-1,2-diisotetradecanoylglycerol in the cytosol. isotetradecanoyl-phosphatidate cytidylyltransferase (EC 2.7.7.41), encoded by 1624__SBML_DOT<SBML_DOT__peg_._1763.
- CMP-N-acetylneuraminate + GM1 <-> CMP + H+ + GD1b in the cytosol. rxn06759 (EC 2.4.99.8), encoded by 1624__SBML_DOT<SBML_DOT__peg_._1735.
- ATP + 1,2-Diacyl-sn-glycerol ditetradecanoyl <-> ADP + 1,2-ditetradecanoyl-sn-glycerol 3-phosphate in the cytosol. diacylglycerol kinase (n-C14:0) (EC 2.7.1.107), encoded by 1624__SBML_DOT<SBML_DOT__peg_._139.
- CTP + 1,2-ditetradecanoyl-sn-glycerol 3-phosphate <-> PPi + H+ + CDP-1,2-ditetradecanoylglycerol in the cytosol. CDP-diacylglycerol synthetase (n-C14:0) (EC 2.7.7.41), encoded by 1624__SBML_DOT<SBML_DOT__peg_._1763.
- 2-Dehydropantoate <-> Formaldehyde + 3-Methyl-2-oxobutanoate in the cytosol. 2-dehydropantoate formaldehyde-lyase (3-methyl-2-oxobutanoate-forming) (EC 2.1.2.11, 4.1.2.12), encoded by 1624__SBML_DOT<SBML_DOT__peg_._1869.
- NAD + Formaldehyde + Mycothiol <-> NADH + H+ + S-Formylmycothiol in the cytosol. formaldehyde:NAD+ oxidoreductase (mycothiol-formylating) (EC 1.2.1.-, 1.2.1.66), encoded by 1624__SBML_DOT<SBML_DOT__peg_._1522.
- ATP + 1,2-Diacyl-sn-glycerol dihexadec-9-enoyl <-> ADP + 1,2-dihexadec-9-enoyl-sn-glycerol 3-phosphate in the cytosol. diacylglycerol kinase (n-C16:1) (EC 2.7.1.107), encoded by 1624__SBML_DOT<SBML_DOT__peg_._139.
- CTP + 1,2-dihexadec-9-enoyl-sn-glycerol 3-phosphate <-> PPi + H+ + CDP-1,2-dihexadec-9-enoylglycerol in the cytosol. CDP-diacylglycerol synthetase (n-C16:1) (EC 2.7.7.41), encoded by 1624__SBML_DOT<SBML_DOT__peg_._1763.
- O2 + 2 2-Octaprenylphenol -> 2 2-Octaprenyl-6-hydroxyphenol in the cytosol. 2-octaprenylphenol hydroxylase, no gene assigned.
- H2O + 30 UDP-glucose + 30 UDP-N-acetyl-D-galactosamine -> 30 UDP + 30 H+ + 30 UMP + tcam in the cytosol. TECA4S, no gene assigned.
- UDP-glucose + 1,2-Dianteisoheptadecanoyl-sn-glycerol -> UDP + Monoglucosyl-1,2 dianteisoheptadecanoylglycerol in the cytosol. anteisoheptadecanoyl-UDP-glucosyltransferase (monoglucosyl), no gene assigned.
- UDP-glucose + Monoglucosyl-1,2 dianteisoheptadecanoylglycerol -> UDP + Diglucosyl-1,2 dianteisoheptadecanoylglycerol in the cytosol. anteisoheptadecanoyl-UDP-glucosyltransferase (diglucosyl), no gene assigned.
- 24 CDPglycerol + Diglucosyl-1,2 dianteisoheptadecanoylglycerol -> 24 CMP + 24 H+ + Anteisoheptadecanoyllipoteichoic acid (n=24), linked, unsubstituted in the cytosol. anteisoheptadecanoyl-lipoteichoic acid synthesis (n=24), linked, unsubstituted (EC 2.7.8.12), no gene assigned.
- 24 ATP + 24 D-Alanine + Anteisoheptadecanoyllipoteichoic acid (n=24), linked, unsubstituted -> 24 PPi + 24 AMP + 48 H+ + Anteisoheptadecanoyllipoteichoic acid (n=24), linked, D-alanine substituted in the cytosol. anteisoheptadecanoyl-lipoteichoic acid synthesis (n=24), unlinked, D-alanine substituted, encoded by 1624__SBML_DOT<SBML_DOT__peg_._132.
- 24 UDP-glucose + Anteisoheptadecanoyllipoteichoic acid (n=24), linked, unsubstituted -> 24 UDP + Anteisoheptadecanoyllipoteichoic acid (n=24), linked, glucose substituted in the cytosol. anteisoheptadecanoyl-lipoteichoic acid synthesis (n=24), linked, glucose substituted (EC 2.4.1.52), no gene assigned.
- 24 UDP-N-acetylglucosamine + Anteisoheptadecanoyllipoteichoic acid (n=24), linked, unsubstituted -> 24 UDP + Anteisoheptadecanoyllipoteichoic acid (n=24), linked, N-acetyl-D-glucosamine in the cytosol. anteisoheptadecanoyl-lipoteichoic acid synthesis (n=24), linked, N-acetylglucosamine substituted (EC 2.7.8.-), no gene assigned.
- S-Adenosyl-homocysteine + H+ + Menaquinone 7 -> S-Adenosyl-L-methionine + 2dmmq7 in the cytosol. S-adenosylmethione:2-demthylmenaquinone methyltransferase (menaquinone 7), no gene assigned.
- NADH + CO2 + PPi + H+ + 2dmmq7 -> NAD + 1-4-Dihydroxy-2-naphthoate + all-trans-Heptaprenyl diphosphate in the cytosol. 1,4-dihydroxy-2-naphthoate octaprenyltransferase, no gene assigned.
- Isopentenyldiphosphate + all-trans-Heptaprenyl diphosphate -> PPi + H+ + Farnesylfarnesylgeraniol in the cytosol. rxn12008 (EC 2.5.1.-), no gene assigned.
- H+ + Glycerophosphoethanolamine + ocdca -> H2O + 2-Acyl-sn-glycero-3-phosphoethanolamine (n-C18:0) in the cytosol. Lysophospholipase L2 (2-acylglycerophosphoethanolamine, n-C18:0) (EC 3.1.1.5), no gene assigned.
- H+ + ocdca + 2-Acyl-sn-glycero-3-phosphoethanolamine (n-C18:0) -> H2O + phosphatidylethanolamine dioctadecanoyl in the cytosol. Phospholipase A1 (phosphatidylethanolamine, n-C18:0) (periplasm) (EC 3.1.1.32), no gene assigned.
- H2O + Adenosine 3-5-bisphosphate -> Phosphate + AMP in the cytosol. Adenosine 3',5'-bisphosphate 3'-phosphohydrolase (EC 3.1.3.7), no gene assigned.
- H+ + ocdca + Glycerophosphoglycerol -> H2O + 1-Acyl-sn-glycero-3-phosphoglycerol octadecanoyl in the cytosol. Lysophospholipase L1 (2-acylglycerophosphoglycerol, n-C18:0) (periplasm) (EC 3.1.1.5), no gene assigned.
- H+ + ocdca + 1-Acyl-sn-glycero-3-phosphoglycerol octadecanoyl -> H2O + Phosphatidylglycerol dioctadecanoyl in the cytosol. Phospholipase A2 (phosphatidylglycerol, n-C18:0) (periplasm) (EC 3.1.1.4), no gene assigned.
- 2 Phosphatidylglycerol dioctadecanoyl -> Glycerol + Stearoylcardiolipin (B. subtilis) in the cytosol. stearoyl-cardiolipin synthase, no gene assigned.
- O2 + 2-Octaprenyl-6-methoxyphenol -> H2O + 2-Octaprenyl-6-methoxy-1,4-benzoquinone in the cytosol. 2-octaprenyl-6-methoxyphenol hydroxylase, no gene assigned.
- UDP-glucose + 1,2-Diisoheptadecanoyl-sn-glycerol -> UDP + Monoglucosyl-1,2 diisoheptadecanoylglycerol in the cytosol. isoheptadecanoyl-UDP-glucosyltransferase (monoglucosyl), no gene assigned.
- UDP-glucose + Monoglucosyl-1,2 diisoheptadecanoylglycerol -> UDP + Diglucosyl-1,2 diisoheptadecanoylglycerol in the cytosol. isoheptadecanoyl-UDP-glucosyltransferase (diglucosyl), no gene assigned.
- 24 CDPglycerol + Diglucosyl-1,2 diisoheptadecanoylglycerol -> 24 CMP + 24 H+ + Isoheptadecanoyllipoteichoic acid (n=24), linked, unsubstituted in the cytosol. isoheptadecanoyl-lipoteichoic acid synthesis (n=24), linked, unsubstituted (EC 2.7.8.12), no gene assigned.
- 24 ATP + 24 D-Alanine + Isoheptadecanoyllipoteichoic acid (n=24), linked, unsubstituted -> 24 PPi + 24 AMP + 48 H+ + Isoheptadecanoyllipoteichoic acid (n=24), linked, D-alanine substituted in the cytosol. isoheptadecanoyl-lipoteichoic acid synthesis (n=24), unlinked, D-alanine substituted, encoded by 1624__SBML_DOT<SBML_DOT__peg_._132.
- 24 UDP-glucose + Isoheptadecanoyllipoteichoic acid (n=24), linked, unsubstituted -> 24 UDP + Isoheptadecanoyllipoteichoic acid (n=24), linked, glucose substituted in the cytosol. isoheptadecanoyl-lipoteichoic acid synthesis (n=24), linked, glucose substituted (EC 2.4.1.52), no gene assigned.
- 24 UDP-N-acetylglucosamine + Isoheptadecanoyllipoteichoic acid (n=24), linked, unsubstituted -> 24 UDP + Isoheptadecanoyllipoteichoic acid (n=24), linked, N-acetyl-D-glucosamine in the cytosol. isoheptadecanoyl-lipoteichoic acid synthesis (n=24), linked, N-acetylglucosamine substituted (EC 2.7.8.-), no gene assigned.
- UDP-glucose + 1,2-Diacyl-sn-glycerol dioctadecanoyl -> UDP + Monoglucosyl-1,2 distearoylglycerol in the cytosol. stearoyl-UDP-glucosyltransferase (monoglucosyl), no gene assigned.
- UDP-glucose + Monoglucosyl-1,2 distearoylglycerol -> UDP + Diglucosyl-1,2 distearoylglycerol in the cytosol. stearoyl-UDP-glucosyltransferase (diglucosyl), no gene assigned.
- 24 CDPglycerol + Diglucosyl-1,2 distearoylglycerol -> 24 CMP + 24 H+ + Stearoyllipoteichoic acid (n=24), linked, unsubstituted in the cytosol. stearoyl-lipoteichoic acid synthesis (n=24), linked, unsubstituted (EC 2.7.8.12), no gene assigned.
- 24 ATP + 24 D-Alanine + Stearoyllipoteichoic acid (n=24), linked, unsubstituted -> 24 PPi + 24 AMP + 48 H+ + Stearoyllipoteichoic acid (n=24), linked, D-alanine substituted in the cytosol. stearoyl-lipoteichoic acid synthesis (n=24), unlinked, D-alanine substituted, encoded by 1624__SBML_DOT<SBML_DOT__peg_._132.
- 24 UDP-N-acetylglucosamine + Stearoyllipoteichoic acid (n=24), linked, unsubstituted -> 24 UDP + Stearoyllipoteichoic acid (n=24), linked, N-acetyl-D-glucosamine in the cytosol. stearoyl-lipoteichoic acid synthesis (n=24), linked, N-acetylglucosamine substituted (EC 2.7.8.-), no gene assigned.
- 24 UDP-glucose + Stearoyllipoteichoic acid (n=24), linked, unsubstituted -> 24 UDP + Stearoyllipoteichoic acid (n=24), linked, glucose substituted in the cytosol. stearoyl-lipoteichoic acid synthesis (n=24), linked, glucose substituted (EC 2.4.1.52), no gene assigned.
- 45 CDPglycerol + N-Acetyl-beta-D-mannosaminyl-1,4-N-acetyl-D- glucosaminyldiphosphoundecaprenol -> 45 CMP + 45 H+ + Prenol-45n teichoic acid in the cytosol. CDP-glycerol:poly(glycerophosphate) glycerophosphotransferase (EC 2.7.8.12), no gene assigned.
- 45 ATP + 45 D-Alanine + Prenol-45n teichoic acid -> 45 PPi + 45 AMP + 90 H+ + Prenol-45n teichoic acid-alanine substituted in the cytosol. D-alanine-poly(phosphoribitol) ligase (EC 6.1.1.13), encoded by 1624__SBML_DOT<SBML_DOT__peg_._132 and 1624__SBML_DOT<SBML_DOT__peg_._134 and 1624__SBML_DOT<SBML_DOT__peg_._135.
- 45 UDP-glucose + Prenol-45n teichoic acid -> 45 UDP + Prenol-45n teichoic acid-glucose substituted in the cytosol. Poly(glycerol-phosphate) alpha-glucosyltransferase (EC 2.4.1.52), no gene assigned.
- ATP + H2CO3 + Holo-[carboxylase] <-> ADP + Phosphate + H+ + Carboxybiotin-carboxyl-carrier protein in the cytosol. biotin-carboxyl-carrier-protein:carbon-dioxide ligase (ADP-forming) (EC 6.3.4.14), encoded by 1624__SBML_DOT<SBML_DOT__peg_._1534 and 1624__SBML_DOT<SBML_DOT__peg_._1658 and 1624__SBML_DOT<SBML_DOT__peg_._1660.
- Acetyl-CoA + Carboxybiotin-carboxyl-carrier protein -> Malonyl-CoA + Holo-[carboxylase] in the cytosol. Acetyl-CoA:carbon-dioxide ligase (ADP-forming) (EC 6.4.1.2), encoded by 1624__SBML_DOT<SBML_DOT__peg_._1661 and 1624__SBML_DOT<SBML_DOT__peg_._1662.
- ADPglucose + glycogen(n-1) <-> ADP + Glycogen in the cytosol. glycogen synthase (ADPGlc) (EC 2.4.1.21), encoded by 1624__SBML_DOT<SBML_DOT__peg_._651.
- Phosphate + Glycogen <-> Glucose-1-phosphate + glycogen(n-1) in the cytosol. 1,4-alpha-glucan-branching enzyme, encoded by 1624__SBML_DOT<SBML_DOT__peg_._650.